Path2Models BMID000000141940: Sesquiterpenoid and triterpenoid biosynthesis
Organism: Clostridium botulinum A str. ATCC 3502
1 reaction.
The model assigns no subsystems; reactions are grouped by the KEGG pathway of their KEGG reaction, so a group may be only a fragment of its pathway. Arrows are two-way because the pipeline did not curate directions.

reaction | equation | compartment | EC | gene rule | PMID
MNXR7098_i: 2-trans,6-trans-farnesol:NADP+ 1-oxidoreductase | H(+) + (2E,6E)-farnesal + NADPH ⇌ (2E,6E)-farnesol + NADP(+) | intracellular | 1.1.1.216 | - | -